Pentose phosphate pathway in Synechocystis sp. PCC 6803
Subsystem of Synechocystis sp. PCC 6803_GCF_000009725.1.seed (wupeng1998/PEAR), a genome-scale metabolic model of Synechocystis sp. PCC 6803. It holds 10 reactions and 11 genes.
The model file names no subsystems; reactions are grouped by the subsystem or pathway that their identifiers have in BiGG, VMH, KEGG or MetaCyc, so a group may be only a fragment of its pathway.

reaction | equation | compartment | EC | gene rule | PMID
rxn03884_c0: 2-dehydro-3-deoxy-D-gluconate-6-phosphate D-glyceraldehyde-3-phosphate-lyase | 2-Keto-3-deoxy-6-phosphogluconate <=> Pyruvate + Glyceraldehyde3-phosphate | cytosol | 4.1.2.-, 4.1.2.14 | WP_010873860.1 | -
rxn01333_c0: sedoheptulose-7-phosphate:D-glyceraldehyde-3-phosphate glyceronetransferase | Glyceraldehyde3-phosphate + Sedoheptulose7-phosphate <=> D-fructose-6-phosphate + D-Erythrose4-phosphate | cytosol | 2.2.1.2 | WP_010871442.1 | -
rxn00784_c0: 2-deoxy-D-ribose-5-phosphate acetaldehyde-lyase (D-glyceraldehyde-3-phosphate-forming) | deoxyribose-5-phosphate <=> Acetaldehyde + Glyceraldehyde3-phosphate | cytosol | 4.1.2.4 | WP_010872293.1 | -
rxn01200_c0: Sedoheptulose-7-phosphate:D-glyceraldehyde-3-phosphate glycolaldehyde transferase | Glyceraldehyde3-phosphate + Sedoheptulose7-phosphate <=> ribose-5-phosphate + D-Xylulose5-phosphate | cytosol | 2.2.1.1 | WP_010871940.1 | -
rxn00777_c0: D-ribose-5-phosphate aldose-ketose-isomerase | ribose-5-phosphate <=> D-Ribulose5-phosphate | cytosol | 5.3.1.6 | WP_071822672.1 or WP_010873640.1 | -
rxn01116_c0: D-Ribulose-5-phosphate 3-epimerase | D-Ribulose5-phosphate <=> D-Xylulose5-phosphate | cytosol | 5.1.3.1 | WP_010872762.1 | -
rxn01187_c0: D-Xylulose 5-phosphate D-glyceraldehyde-3-phosphate-lyase (adding phosphate; acetyl-phosphate-forming) | Phosphate + D-Xylulose5-phosphate => H2O + Glyceraldehyde3-phosphate + Acetylphosphate | cytosol | 4.1.2.22, 4.1.2.9 | WP_318025289.1 | -
rxn00770_c0: ATP:D-ribose-5-phosphate diphosphotransferase | ATP + ribose-5-phosphate <=> AMP + H+ + PRPP | cytosol | 2.7.6.1 | WP_010873832.1 | -
rxn01476_c0: 6-Phospho-D-glucono-1,5-lactone lactonohydrolase | H2O + 6-phospho-D-glucono-1-5-lactone => H+ + 6-Phospho-D-gluconate | cytosol | 3.1.1.31 | WP_010874208.1 | -
rxn01115_c0: 6-Phospho-D-gluconate:NADP+ 2-oxidoreductase (decarboxylating) | NADP + 6-Phospho-D-gluconate => NADPH + CO2 + D-Ribulose5-phosphate | cytosol | 1.1.1.351, 1.1.1.44 | WP_014407132.1 | -